Pathway: Nitrogen cycle - Salmonella enterica subsp. enterica serovar Cubana
KEGG pathway seec01310
Organism: Salmonella enterica subsp. enterica serovar Cubana (Prokaryotes > Bacteria > Enterobacteria > Salmonella)
Derived from the reference map by orthology, which does not show that the pathway is active here.
Class: Pathway map

Dissimilatory nitrate reduction, nitrate => ammonia (module M00530, complete in this genome):
1) Nitrate => Nitrite. Nitrite + Acceptor + H2O <=> Nitrate + Reduced acceptor (R00798, EC 1.7.99.-). Catalysed by nitrate reductase / nitrite oxidoreductase, alpha subunit: narZ (CFSAN002050_14285), narZ (CFSAN002050_15290); nitrate reductase / nitrite oxidoreductase, beta subunit: narH (CFSAN002050_14290), narH (CFSAN002050_15285); nitrate reductase gamma subunit: narI (CFSAN002050_14300), narI (CFSAN002050_15275); nitrate reductase (cytochrome): CFSAN002050_18225; nitrate reductase (cytochrome), electron transfer subunit: napB (CFSAN002050_18210). Alternatively: Nitrate + Hydroquinone <=> Nitrite + Quinone + H2O (R09497, EC 1.7.5.1). Catalysed by nitrate reductase / nitrite oxidoreductase, alpha subunit: narZ; nitrate reductase / nitrite oxidoreductase, beta subunit: narH; nitrate reductase gamma subunit: narI. Alternatively: 2 Ferrocytochrome + Nitrate <=> 2 Ferricytochrome + Nitrite + H2O (R03071, EC 1.9.6.1). Catalysed by nitrate reductase (cytochrome): CFSAN002050_18225.
2) Nitrite => Ammonia. Ammonia + 3 NAD+ + 2 H2O <=> Nitrite + 3 NADH + 3 H+ (R00787, EC 1.7.1.15). Catalysed by nitrite reductase (NADH) large subunit: CFSAN002050_24335; nitrite reductase (NADH) small subunit: nirD (CFSAN002050_24340). Alternatively: Ammonia + 2 H2O + 6 Ferricytochrome c <=> Nitrite + 6 Ferrocytochrome c + 6 H+ (R05712, EC 1.7.2.2). Catalysed by nitrite reductase (cytochrome c-552): nrfA (CFSAN002050_04620).

Modules complete in this genome:
- Dissimilatory nitrate reduction, nitrate => ammonia (M00530)
